Path2Models BMID000000141066: Phenylalanine, tyrosine and tryptophan biosynthesis
Organism: Rickettsia felis (strain ATCC VR-1525 / URRWXCal2)
7 reactions and 1 gene.
The model assigns no subsystems; reactions are grouped by the KEGG pathway of their KEGG reaction, so a group may be only a fragment of its pathway. Arrows are two-way because the pipeline did not curate directions.

reaction | equation | compartment | EC | gene rule | PMID
L-tyrosine:2-oxoglutarate aminotransferase | 2-oxoglutarate + L-tyrosine zwitterion ⇌ 3-(4-hydroxyphenyl)pyruvate + L-glutamate | intracellular | 2.6.1.1, 2.6.1.5, 2.6.1.57, 2.6.1.9 | RF_0074 | -
L-Tyrosine:oxygen oxidoreductase (deaminating) | H(+) + H2O + dioxygen + L-tyrosine zwitterion ⇌ H(+) + NH4(+) + 3-(4-hydroxyphenyl)pyruvate + hydrogen peroxide | intracellular | 1.4.3.2 | RF_0074 | -
L-tyrosine:pyruvate aminotransferase | pyruvate + L-tyrosine zwitterion ⇌ 3-(4-hydroxyphenyl)pyruvate + L-alanine zwitterion | intracellular | 2.6.1.58 | RF_0074 | -
L-phenylalanine:pyruvate aminotransferase | pyruvate + L-phenylalanine ⇌ keto-phenylpyruvate + L-alanine zwitterion | intracellular | 2.6.1.58 | RF_0074 | -
L-Phenylalanine:2-oxoglutarate aminotransferase | 2-oxoglutarate + L-phenylalanine ⇌ keto-phenylpyruvate + L-glutamate | intracellular | 2.6.1.1, 2.6.1.24, 2.6.1.42, 2.6.1.5, 2.6.1.57, 2.6.1.58, 2.6.1.60, 2.6.1.7, 2.6.1.9 | RF_0074 | -
L-phenylalanine:NAD+ oxidoreductase (deaminating) | H2O + NAD(+) + L-phenylalanine ⇌ H(+) + NADH(2-) + NH4(+) + keto-phenylpyruvate | intracellular | 1.4.1.20, 1.4.1.9 | RF_0074 | -
L-Phenylalanine:oxygen oxidoreductase (deaminating) | H2O + dioxygen + L-phenylalanine ⇌ NH4(+) + keto-phenylpyruvate + hydrogen peroxide | intracellular | 1.4.3.2 | RF_0074 | -